nicotine degradation V in Hyphomicrobium nitrativorans
Subsystem of Hyphomicrobium-nitrativorans (paromita98/RECONSTRUCTION-OF-GENOME-SCALE-METABOLIC-MODEL), a genome-scale metabolic model of Hyphomicrobium nitrativorans. It holds 20 reactions.

reaction | equation | compartment | EC | gene rule | PMID
rxn01697_c0: UDPglucuronate beta-D-glucuronosyltransferase(acceptor-unspecific) | UDPglucuronate + Estrone <=> UDP + Estrone glucuronide | cytosol | 2.4.1.17 | - | -
rxn01721_c0: UDPglucuronate beta-D-glucuronosyltransferase(acceptor-unspecific) | 2 H+ + 2 UDPglucuronate + Bilirubin => 2 UDP + Bilirubin-bisglucuronoside | cytosol | 2.4.1.17 | - | -
rxn01795_c0: UDPglucuronate beta-D-glucuronosyltransferase(acceptor-unspecific) | UDPglucuronate + Androsterone <=> UDP + Androsterone glucuronide | cytosol | 2.4.1.17 | - | -
rxn01812_c0: 17beta-hydroxysteroid UDP-glucuronosyltransferase | UDPglucuronate + Testosterone <=> UDP + Testosterone glucuronide | cytosol | 2.4.1.17 | - | -
rxn02078_c0: rxn02078 | H+ + UDPglucuronate + Tretin M => UDP + Retinoyl glucuronide | cytosol | 2.4.1.17 | - | -
rxn02217_c0: UDPglucuronate beta-D-glucuronosyltransferase(acceptor-unspecific) | UDPglucuronate + Estradiol <=> UDP + Estradiol-17beta 3-glucuronide | cytosol | 2.4.1.17 | - | -
rxn03024_c0: UDPglucuronate beta-D-glucuronosyltransferase(acceptor-unspecific) | UDPglucuronate + Etiocholan-3alpha-ol-17-one <=> UDP + Etiocholan-3alpha-ol-17-one 3-glucuronide | cytosol | 2.4.1.17 | - | -
rxn03025_c0: UDPglucuronate beta-D-glucuronosyltransferase(acceptor-unspecific) | UDPglucuronate + 2-Methoxyestrone <=> UDP + 2-Methoxyestrone 3-glucuronide | cytosol | 2.4.1.17 | - | -
rxn03026_c0: UDPglucuronate beta-D-glucuronosyltransferase(acceptor-unspecific) | UDPglucuronate + 2-Methoxyestradiol-17beta <=> UDP + 2-Methoxy-estradiol-17beta 3-glucuronide | cytosol | 2.4.1.17 | - | -
rxn03202_c0: UDPglucuronate beta-D-glucuronosyltransferase(acceptor-unspecific) | UDPglucuronate + Estriol <=> UDP + 16-Glucuronide-estriol | cytosol | 2.4.1.17 | - | -
rxn04909_c0: UDP-glucuronate beta-D-glucuronosyltransferase | UDPglucuronate + Trichloroethanol <=> UDP + Urochloralic acid | cytosol | 2.4.1.17 | - | -
rxn11787_c0: rxn11787 | UDPglucuronate + SN-38 <=> UDP + SN-38G | cytosol | 2.4.1.17 | - | -
rxn11789_c0: rxn11789 | UDPglucuronate + Codeine <=> UDP + Codeine-6-glucuronide | cytosol | 2.4.1.17 | - | -
rxn11790_c0: rxn11790 | UDPglucuronate + Morphine <=> UDP + Morphine-3-glucuronide | cytosol | 2.4.1.17 | - | -
rxn11791_c0: rxn11791 | UDPglucuronate + Morphine <=> UDP + Morphine-6-glucuronide | cytosol | 2.4.1.17 | - | -
rxn14014_c0: UDPglucuronate beta-D-glucuronosyltransferase (acceptor-unspecific) | UDPglucuronate + ROH <=> UDP + Glucuronide | cytosol | 2.4.1.17 | - | -
rxn14144_c0: UDP-glucuronate glucuronohydrolase | H2O + UDPglucuronate => UDP + Glucuronate | cytosol | 2.4.1.17 | - | -
rxn15770_c0: UDP-glucuronate glucuronohydrolase | H2O + UDPglucuronate => UDP + beta-D-Glucuronic acid | cytosol | 2.4.1.17 | - | -
rxn16263_c0: R09426 | UDPglucuronate + 4-(Methylnitrosamino)-1-(3-pyridyl)-1-butanol <=> UDP + 4-(Methylnitrosamino)-1-(3-pyridyl)-1-butanol glucuronide | cytosol | 2.4.1.17 | - | -
rxn16264_c0: R09427 | H+ + UDPglucuronate + 4-(Methylnitrosamino)-1-(3-pyridyl)-1-butanol <=> UDP + NNAL-N-glucuronide | cytosol | 2.4.1.17 | - | -